A KEGG organism pathway
Organism: Pseudomonas anuradhapurensis (Prokaryotes > Bacteria > other Gammaproteobacteria > Pseudomonas) (part 3 of 3)
The steps and any description are KEGG's general ones. This genome's genes are matched to them by orthology.

## Further reactions
- L-Ornithine <=> Putrescine. L-Ornithine <=> Putrescine + CO2 (R00670, EC 4.1.1.17). Catalysed by ornithine decarboxylase: HU763_004560.
- sn-Glycerol 3-phosphate <=> Glycerone phosphate. sn-Glycerol 3-phosphate + NAD+ <=> Glycerone phosphate + NADH + H+ (R00842, EC 1.1.1.94). Catalysed by glycerol-3-phosphate dehydrogenase (NAD(P)+): HU763_016170.
- sn-Glycerol 3-phosphate <=> Glycerone phosphate. sn-Glycerol 3-phosphate + NADP+ <=> Glycerone phosphate + NADPH + H+ (R00844, EC 1.1.1.94). Catalysed by glycerol-3-phosphate dehydrogenase (NAD(P)+): HU763_016170.
- sn-Glycerol 3-phosphate <=> Glycerone phosphate. sn-Glycerol 3-phosphate + FAD <=> Glycerone phosphate + FADH2 (R00848, EC 1.1.5.3). Catalysed by glycerol-3-phosphate dehydrogenase: glpD (HU763_019140).
- sn-Glycerol 3-phosphate <=> 1-Acyl-sn-glycerol 3-phosphate. sn-Glycerol 3-phosphate + Acyl-CoA <=> 1-Acyl-sn-glycerol 3-phosphate + CoA (R00851, EC 2.3.1.15). Catalysed by glycerol-3-phosphate O-acyltransferase: plsB (HU763_005755).
- sn-Glycerol 3-phosphate <=> 1-Acyl-sn-glycerol 3-phosphate. Acyl phosphate + sn-Glycerol 3-phosphate <=> 1-Acyl-sn-glycerol 3-phosphate + Orthophosphate (R12241, EC 2.3.1.275). Catalysed by acyl phosphate:glycerol-3-phosphate acyltransferase: plsY (HU763_001895).
- D-Ribulose 5-phosphate <=> D-Xylulose 5-phosphate (R01529, EC 5.1.3.1). Catalysed by ribulose-phosphate 3-epimerase: rpe (HU763_002015).
- 2-Polyprenyl-6-methoxyphenol <=> 2-Polyprenyl-6-methoxy-1,4-benzoquinone. 2-Polyprenyl-6-methoxyphenol + Oxygen <=> 2-Polyprenyl-6-methoxy-1,4-benzoquinone + H2O (R08773, EC 1.14.13.-). Catalysed by 2-octaprenyl-6-methoxyphenol hydroxylase: ubiH.
- 2-Polyprenyl-6-methoxy-1,4-benzoquinone <=> 2-Polyprenyl-3-methyl-6-methoxy-1,4-benzoquinone. 2-Polyprenyl-6-methoxy-1,4-benzoquinone + S-Adenosyl-L-methionine <=> 2-Polyprenyl-3-methyl-6-methoxy-1,4-benzoquinone + S-Adenosyl-L-homocysteine (R08774). Catalysed by demethylmenaquinone methyltransferase / 2-methoxy-6-polyprenyl-1,4-benzoquinol methylase: ubiE.
- 2-Polyprenyl-3-methyl-6-methoxy-1,4-benzoquinone <=> 2-Polyprenyl-3-methyl-5-hydroxy-6-methoxy-1,4-benzoquinone. 2-Polyprenyl-3-methyl-6-methoxy-1,4-benzoquinone + Reduced acceptor + Oxygen <=> 2-Polyprenyl-3-methyl-5-hydroxy-6-methoxy-1,4-benzoquinone + Acceptor + H2O (R08775, EC 1.14.13.-). Catalysed by 3-demethoxyubiquinol 3-hydroxylase: coq7.
- D-Fructose 1,6-bisphosphate <=> Glycerone phosphate + D-Glyceraldehyde 3-phosphate (R01068, EC 4.1.2.13). Catalysed by fructose-bisphosphate aldolase, class II: fba (HU763_022225).
- D-Glyceraldehyde 3-phosphate <=> Glycerone phosphate (R01015, EC 5.3.1.1). Catalysed by triosephosphate isomerase (TIM): tpiA (HU763_021090).
- D-Glyceraldehyde 3-phosphate <=> 3-Phospho-D-glyceroyl phosphate. D-Glyceraldehyde 3-phosphate + Orthophosphate + NAD+ <=> 3-Phospho-D-glyceroyl phosphate + NADH + H+ (R01061, EC 1.2.1.12). Catalysed by glyceraldehyde 3-phosphate dehydrogenase (phosphorylating): gap (HU763_005075), HU763_008735.
- D-Glyceraldehyde 3-phosphate + D-Fructose 6-phosphate <=> D-Erythrose 4-phosphate + D-Xylulose 5-phosphate. D-Fructose 6-phosphate + D-Glyceraldehyde 3-phosphate <=> D-Erythrose 4-phosphate + D-Xylulose 5-phosphate (R01067, EC 2.2.1.1). Catalysed by transketolase: HU763_015705, HU763_015710, tkt (HU763_022250).
- D-Glyceraldehyde 3-phosphate + Sedoheptulose 7-phosphate <=> D-Xylulose 5-phosphate + D-Ribose 5-phosphate. Sedoheptulose 7-phosphate + D-Glyceraldehyde 3-phosphate <=> D-Ribose 5-phosphate + D-Xylulose 5-phosphate (R01641, EC 2.2.1.1). Catalysed by transketolase: HU763_015705, HU763_015710, tkt.
- D-Ribose 5-phosphate <=> 5-Phospho-alpha-D-ribose 1-diphosphate. ATP + D-Ribose 5-phosphate <=> AMP + 5-Phospho-alpha-D-ribose 1-diphosphate (R01049, EC 2.7.6.1). Catalysed by ribose-phosphate pyrophosphokinase: HU763_003880, prs (HU763_011165).
- D-Ribose 5-phosphate <=> D-Ribulose 5-phosphate (R01056, EC 5.3.1.6). Catalysed by ribose 5-phosphate isomerase A: rpiA (HU763_023295).
- D-Glyceraldehyde 3-phosphate + Sedoheptulose 7-phosphate <=> D-Erythrose 4-phosphate + D-Fructose 6-phosphate. Sedoheptulose 7-phosphate + D-Glyceraldehyde 3-phosphate <=> D-Erythrose 4-phosphate + D-Fructose 6-phosphate (R08575, EC 2.2.1.2). Catalysed by transaldolase: tal (HU763_008825).
- D-Fructose 6-phosphate <=> D-Fructose 1,6-bisphosphate. D-Fructose 1,6-bisphosphate + H2O <=> D-Fructose 6-phosphate + Orthophosphate (R00762, EC 3.1.3.11). Catalysed by fructose-1,6-bisphosphatase I: HU763_022645.
- 2-Oxoadipate <=> Glutaryl-CoA. 2-Oxoadipate + CoA + NAD+ <=> Glutaryl-CoA + CO2 + NADH + H+ (R01933, EC 1.2.1.-). Catalysed by dihydrolipoyl dehydrogenase: lpdA; 2-oxoglutarate dehydrogenase E2 component (dihydrolipoamide succinyltransferase): odhB.
- Glutaryl-CoA <=> Crotonoyl-CoA. Glutaryl-CoA + Electron-transferring flavoprotein <=> Crotonoyl-CoA + Reduced electron-transferring flavoprotein + CO2 (R02488, EC 1.3.8.6). Catalysed by glutaryl-CoA dehydrogenase: HU763_000605.
- Indole <=> L-Tryptophan. L-Serine + Indole <=> L-Tryptophan + H2O (R00674, EC 4.2.1.20). Catalysed by tryptophan synthase alpha chain: trpA; tryptophan synthase beta chain: trpB.
- Shikimate <=> 3-Dehydroshikimate. Shikimate + PQQ <=> 3-Dehydroshikimate + PQQH2 (R02415, EC 1.1.5.8). Catalysed by quinate dehydrogenase (quinone): HU763_013385.
- L-Arginine <=> L-Citrulline. L-Arginine + H2O <=> L-Citrulline + Ammonia (R00552, EC 3.5.3.6). Catalysed by arginine deiminase: arcA (HU763_005035).
- L-Arginine <=> Agmatine. L-Arginine <=> Agmatine + CO2 (R00566, EC 4.1.1.19). Catalysed by arginine decarboxylase: HU763_016015; arginine decarboxylase: speA (HU763_002990).
- Agmatine <=> Putrescine. Agmatine + H2O <=> Putrescine + Urea (R01157, EC 3.5.3.11). Catalysed by agmatinase: speB (HU763_009030).
- Agmatine <=> N-Carbamoylputrescine. Agmatine + H2O <=> N-Carbamoylputrescine + Ammonia (R01416, EC 3.5.3.12). Catalysed by agmatine deiminase: aguA (HU763_001230).
- Prephenate <=> 3-(4-Hydroxyphenyl)pyruvate. Prephenate + NAD+ <=> 3-(4-Hydroxyphenyl)pyruvate + CO2 + NADH + H+ (R01728, EC 1.3.1.12). Catalysed by cyclohexadieny/prephenate dehydrogenase / 3-phosphoshikimate 1-carboxyvinyltransferase: HU763_007085.
- Isocitrate <=> Oxalosuccinate. Isocitrate + NADP+ <=> Oxalosuccinate + NADPH + H+ (R01899, EC 1.1.1.42). Catalysed by isocitrate dehydrogenase: icd (HU763_015410), HU763_015415.
- Oxalosuccinate <=> 2-Oxoglutarate. Oxalosuccinate <=> 2-Oxoglutarate + CO2 (R00268, EC 1.1.1.42). Catalysed by isocitrate dehydrogenase: icd, HU763_015415.
- (S)-Malate <=> Oxaloacetate. (S)-Malate + Quinone <=> Oxaloacetate + Hydroquinone (R00361, EC 1.1.5.4). Catalysed by malate dehydrogenase (quinone): mqo (HU763_004000), mqo (HU763_018070).
- (S)-Malate <=> Fumarate. (S)-Malate <=> Fumarate + H2O (R01082, EC 4.2.1.2). Catalysed by fumarate hydratase, class I: HU763_019780; fumarate hydratase, class II: HU763_004780, HU763_007010.
- D-Glucose 1-phosphate <=> alpha-D-Glucose 6-phosphate (R00959, EC 5.4.2.2). Catalysed by phosphoglucomutase: pgm (HU763_013415); phosphomannomutase / phosphoglucomutase: HU763_024020.
- alpha-D-Glucose 6-phosphate <=> beta-D-Glucose 6-phosphate (R02739, EC 5.1.3.15, 5.3.1.9). Catalysed by glucose-6-phosphate 1-epimerase: HU763_024245; glucose-6-phosphate isomerase: pgi (HU763_021005).
- beta-D-Glucose 6-phosphate <=> D-Glucono-1,5-lactone 6-phosphate. beta-D-Glucose 6-phosphate + NADP+ <=> D-Glucono-1,5-lactone 6-phosphate + NADPH + H+ (R02736, EC 1.1.1.363, 1.1.1.49). Catalysed by glucose-6-phosphate 1-dehydrogenase: zwf (HU763_005140), zwf (HU763_015550), zwf (HU763_024340).
- D-Glucono-1,5-lactone 6-phosphate <=> 6-Phospho-D-gluconate. D-Glucono-1,5-lactone 6-phosphate + H2O <=> 6-Phospho-D-gluconate (R02035, EC 3.1.1.31). Catalysed by 6-phosphogluconolactonase: pgl (HU763_005145).
- 6-Phospho-D-gluconate <=> D-Ribulose 5-phosphate. 6-Phospho-D-gluconate + NADP+ <=> D-Ribulose 5-phosphate + CO2 + NADPH + H+ (R01528, EC 1.1.1.44). Catalysed by 6-phosphogluconate dehydrogenase: gnd (HU763_015555).
- 6-Phospho-D-gluconate <=> D-Ribulose 5-phosphate. 6-Phospho-D-gluconate + NAD+ <=> D-Ribulose 5-phosphate + CO2 + NADH + H+ (R10221, EC 1.1.1.343). Catalysed by 6-phosphogluconate dehydrogenase: gnd.
- beta-D-Glucose 6-phosphate <=> D-Glucono-1,5-lactone 6-phosphate. beta-D-Glucose 6-phosphate + NAD+ <=> D-Glucono-1,5-lactone 6-phosphate + NADH + H+ (R10907, EC 1.1.1.363). Catalysed by glucose-6-phosphate 1-dehydrogenase: zwf.
- alpha-D-Glucose 6-phosphate <=> beta-D-Fructose 6-phosphate (R02740, EC 5.3.1.9). Catalysed by glucose-6-phosphate isomerase: pgi.
- alpha-D-Glucose 6-phosphate <=> D-Fructose 6-phosphate (R13199, EC 5.3.1.9). Catalysed by glucose-6-phosphate isomerase: pgi.
- D-Glucose 1-phosphate <=> D-Glucose 6-phosphate (R08639, EC 5.4.2.2). Catalysed by phosphoglucomutase: pgm; phosphomannomutase / phosphoglucomutase: HU763_024020.
- D-Glucose 6-phosphate <=> D-Glucose. ATP + D-Glucose <=> ADP + D-Glucose 6-phosphate (R00299, EC 2.7.1.2). Catalysed by glucokinase: HU763_005085.
- D-Glucose <=> D-Glucono-1,5-lactone. D-Glucose + Quinone <=> D-Glucono-1,5-lactone + Hydroquinone (R00305, EC 1.1.5.9). Catalysed by glucose dehydrogenase: HU763_015300.
- D-Gluconic acid <=> 6-Phospho-D-gluconate. ATP + D-Gluconic acid <=> ADP + 6-Phospho-D-gluconate (R01737, EC 2.7.1.12). Catalysed by gluconokinase: HU763_012845.
- D-Glucose <=> D-Glucono-1,5-lactone. D-Glucose + Ubiquinone <=> D-Glucono-1,5-lactone + Ubiquinol (R06620, EC 1.1.5.2). Catalysed by quinoprotein glucose dehydrogenase: HU763_019250.
- D-Glucose 6-phosphate <=> D-Fructose 6-phosphate (R00771, EC 5.3.1.9). Catalysed by glucose-6-phosphate isomerase: pgi.
- 1D-myo-Inositol 3-phosphate <=> myo-Inositol. 1D-myo-Inositol 3-phosphate + H2O <=> myo-Inositol + Orthophosphate (R01187, EC 3.1.3.25). Catalysed by myo-inositol-1(or 4)-monophosphatase: HU763_004430.
- Starch <=> D-Glucose 1-phosphate. Starch + Orthophosphate <=> Amylose + D-Glucose 1-phosphate (R02111, EC 2.4.1.1). Catalysed by glycogen phosphorylase: HU763_022650; 4-alpha-glucanotransferase: malQ (HU763_015575).
- Starch <=> Maltose + Dextrin. Starch <=> Dextrin + Maltose (R02112, EC 3.2.1.1). Catalysed by maltose alpha-D-glucosyltransferase / alpha-amylase: treS (HU763_015610).
- Maltodextrin <=> Maltose. Maltodextrin + H2O <=> Maltose (R11262, EC 3.2.1.1). Catalysed by maltose alpha-D-glucosyltransferase / alpha-amylase: treS.
- L-Homoserine <=> O-Succinyl-L-homoserine. Succinyl-CoA + L-Homoserine <=> CoA + O-Succinyl-L-homoserine (R01777, EC 2.3.1.46). Catalysed by homoserine O-acetyltransferase/O-succinyltransferase: HU763_023010.
- O-Succinyl-L-homoserine <=> Succinate + L-Cystathionine. O-Succinyl-L-homoserine + L-Cysteine <=> L-Cystathionine + Succinate (R03260, EC 2.5.1.48). Catalysed by cystathionine gamma-synthase: HU763_003485.
- Succinate <=> Succinyl-CoA. ATP + Succinate + CoA <=> ADP + Orthophosphate + Succinyl-CoA (R00405, EC 6.2.1.5). Catalysed by succinyl-CoA synthetase alpha subunit: sucD (HU763_016245); succinyl-CoA synthetase beta subunit: sucC (HU763_016250).
- Succinate <=> Fumarate. Quinone + Succinate <=> Hydroquinone + Fumarate (R02164, EC 1.3.5.1). Catalysed by succinate dehydrogenase flavoprotein subunit: sdhA (HU763_016275); succinate dehydrogenase iron-sulfur subunit: HU763_016270; succinate dehydrogenase cytochrome b subunit: sdhC (HU763_016285); succinate dehydrogenase membrane anchor subunit: sdhD (HU763_016280).
- Succinate <=> Succinyl-CoA. Succinyl-CoA + Acetate <=> Acetyl-CoA + Succinate (R10343, EC 2.8.3.18). Catalysed by succinyl-CoA:acetate CoA-transferase: HU763_000580.
- L-Threonine <=> Glycine. L-Threonine <=> Glycine + Acetaldehyde (R00751, EC 4.1.2.48). Catalysed by threonine aldolase: HU763_001485.
- L-Threonine <=> 2-Oxobutanoate. L-Threonine <=> 2-Oxobutanoate + Ammonia (R00996, EC 4.3.1.19). Catalysed by threonine dehydratase: eutB, HU763_012375, ilvA; L-serine/L-threonine ammonia-lyase: HU763_011715.
- Links Echinenone and 3'-Hydroxyechinenone. Echinenone + 2 Reduced ferredoxin + H+ + Oxygen <=> 3'-Hydroxyechinenone + 2 Oxidized ferredoxin + H2O (R07561, EC 1.14.15.24). Catalysed by beta-carotene 3-hydroxylase: HU763_012410.
- Links 3'-Hydroxyechinenone and Adonixanthin. 3'-Hydroxyechinenone + 2 Reduced ferredoxin + H+ + Oxygen <=> Adonixanthin + 2 Oxidized ferredoxin + H2O (R07569, EC 1.14.15.24). Catalysed by beta-carotene 3-hydroxylase: HU763_012410.
- Echinenone <=> 3-Hydroxyechinenone. Echinenone + 2 Reduced ferredoxin + H+ + Oxygen <=> 3-Hydroxyechinenone + 2 Oxidized ferredoxin + H2O (R07562, EC 1.14.15.24). Catalysed by beta-carotene 3-hydroxylase: HU763_012410.
- 3-Hydroxyechinenone <=> Adonixanthin. 3-Hydroxyechinenone + 2 Reduced ferredoxin + H+ + Oxygen <=> Adonixanthin + 2 Oxidized ferredoxin + H2O (R07570, EC 1.14.15.24). Catalysed by beta-carotene 3-hydroxylase: HU763_012410.
- Penicillin <=> 6-Aminopenicillanate. Penicillin + H2O <=> Carboxylate + 6-Aminopenicillanate (R02170, EC 3.5.1.11). Catalysed by penicillin G amidase: HU763_023375.
- Fe-coproporphyrin III <=> Coproporphyrin III. Fe-coproporphyrin III + 2 H+ <=> Coproporphyrin III + Fe2+ (R11329, EC 4.99.1.9). Catalysed by protoporphyrin/coproporphyrin ferrochelatase: hemH.
- Aminofructose 6-phosphate <=> Iminoerythrose 4-phosphate. Aminofructose 6-phosphate + D-Ribose 5-phosphate <=> Iminoerythrose 4-phosphate + Sedoheptulose 7-phosphate (R06590, EC 2.2.1.1). Catalysed by transketolase: HU763_015705, HU763_015710, tkt.
- AMP <=> ADP. ATP + AMP <=> 2 ADP (R00127, EC 2.7.4.3). Catalysed by adenylate kinase: adk (HU763_005665).
- IMP <=> 1-(5'-Phosphoribosyl)-5-formamido-4-imidazolecarboxamide. IMP + H2O <=> 1-(5'-Phosphoribosyl)-5-formamido-4-imidazolecarboxamide (R01127, EC 3.5.4.10). Catalysed by phosphoribosylaminoimidazolecarboxamide formyltransferase / IMP cyclohydrolase: purH (HU763_021580).
- IMP <=> Xanthosine 5'-phosphate. IMP + NAD+ + H2O <=> Xanthosine 5'-phosphate + NADH + H+ (R01130, EC 1.1.1.205). Catalysed by IMP dehydrogenase: guaB (HU763_005185).
- Xanthosine 5'-phosphate <=> Xanthine. Xanthosine 5'-phosphate + Diphosphate <=> Xanthine + 5-Phospho-alpha-D-ribose 1-diphosphate (R02142, EC 2.4.2.22, 2.4.2.8). Catalysed by hypoxanthine phosphoribosyltransferase: HU763_003980; xanthine phosphoribosyltransferase: HU763_023915.
- Xanthosine 5'-phosphate <=> Xanthosine. Xanthosine 5'-phosphate + H2O <=> Xanthosine + Orthophosphate (R02719, EC 3.1.3.5). Catalysed by 5'-nucleotidase: HU763_014560; 5'/3'-nucleotidase: surE (HU763_005970).
- Xanthosine <=> Xanthine. Xanthosine + Orthophosphate <=> Xanthine + alpha-D-Ribose 1-phosphate (R02297, EC 2.4.2.1). Catalysed by purine/pyrimidine-nucleoside phosphorylase: HU763_016460.
- L-Asparagine <=> L-Aspartate. L-Asparagine + H2O <=> L-Aspartate + Ammonia (R00485, EC 3.5.1.1). Catalysed by L-asparaginase: HU763_002645, HU763_018720.
- Sulfate <=> Adenylyl sulfate. ATP + Sulfate <=> Diphosphate + Adenylyl sulfate (R00529, EC 2.7.7.4). Catalysed by bifunctional enzyme CysN/CysC: cysN (HU763_020230); sulfate adenylyltransferase subunit 2: cysD (HU763_020235).
- L-Asparagine <=> L-Aspartate. ATP + L-Aspartate + L-Glutamine + H2O <=> AMP + Diphosphate + L-Asparagine + L-Glutamate (R00578, EC 6.3.5.4). Catalysed by asparagine synthase (glutamine-hydrolysing): HU763_006685, asnB (HU763_007155).
- N-Acetylornithine <=> L-Ornithine. N-Acetylornithine + H2O <=> Acetate + L-Ornithine (R00669, EC 3.5.1.16). Catalysed by acetylornithine deacetylase: argE (HU763_013395), argE (HU763_023490).
- Ethanol <=> Acetaldehyde. Ethanol + NADP+ <=> Acetaldehyde + NADPH + H+ (R00746, EC 1.1.1.2). Catalysed by alcohol dehydrogenase (NADP+): calA (HU763_010100).
- Ethanol <=> Acetaldehyde. Ethanol + NAD+ <=> Acetaldehyde + NADH + H+ (R00754, EC 1.1.1.1). Catalysed by S-(hydroxymethyl)glutathione dehydrogenase / alcohol dehydrogenase: HU763_005950; alcohol dehydrogenase, propanol-preferring: adhP (HU763_015180).
- 5-Phosphoribosylamine <=> 5-Phospho-alpha-D-ribose 1-diphosphate. 5-Phosphoribosylamine + Diphosphate + L-Glutamate <=> L-Glutamine + 5-Phospho-alpha-D-ribose 1-diphosphate + H2O (R01072, EC 2.4.2.14). Catalysed by amidophosphoribosyltransferase: purF (HU763_007930).
- L-Leucine <=> 4-Methyl-2-oxopentanoate. L-Leucine + H2O + NAD+ <=> 4-Methyl-2-oxopentanoate + Ammonia + NADH + H+ (R01088, EC 1.4.1.9). Catalysed by leucine dehydrogenase: HU763_020520.
- L-Leucine <=> 4-Methyl-2-oxopentanoate. L-Leucine + 2-Oxoglutarate <=> 4-Methyl-2-oxopentanoate + L-Glutamate (R01090, EC 2.6.1.42). Catalysed by branched-chain amino acid aminotransferase: HU763_013130.
- Butanoyl-CoA <=> Crotonoyl-CoA. Butanoyl-CoA + NAD+ <=> Crotonoyl-CoA + NADH + H+ (R01171, EC 1.3.1.44). Catalysed by enoyl-[acyl-carrier protein] reductase / trans-2-enoyl-CoA reductase (NAD+): HU763_020620.
- Butanoyl-CoA <=> Crotonoyl-CoA. Butanoyl-CoA + FAD <=> FADH2 + Crotonoyl-CoA (R01175, EC 1.3.8.1, 1.3.8.7). Catalysed by butyryl-CoA dehydrogenase: HU763_009115; acyl-CoA dehydrogenase: HU763_010155.
- alpha-D-Glucose <=> beta-D-Glucose (R01602, EC 5.1.3.3). Catalysed by aldose 1-epimerase: HU763_018695.
- beta-D-Glucose <=> beta-D-Glucose 6-phosphate. ATP + beta-D-Glucose <=> ADP + beta-D-Glucose 6-phosphate (R01600, EC 2.7.1.2). Catalysed by glucokinase: HU763_005085.
- Apo-[acyl-carrier protein] <=> Acyl-carrier protein. CoA + Apo-[acyl-carrier protein] <=> Adenosine 3',5'-bisphosphate + Acyl-carrier protein (R01625, EC 2.7.8.7). Catalysed by enterobactin synthetase component D / holo-[acyl-carrier protein] synthase: HU763_018380.
- alpha-D-Glucose <=> alpha-D-Glucose 6-phosphate. ATP + alpha-D-Glucose <=> ADP + alpha-D-Glucose 6-phosphate (R01786, EC 2.7.1.2). Catalysed by glucokinase: HU763_005085.
- (S)-3-Hydroxybutanoyl-CoA <=> Acetoacetyl-CoA. (S)-3-Hydroxybutanoyl-CoA + NAD+ <=> Acetoacetyl-CoA + NADH + H+ (R01975, EC 1.1.1.35). Catalysed by 3-hydroxyacyl-CoA dehydrogenase / enoyl-CoA hydratase / 3-hydroxybutyryl-CoA epimerase / enoyl-CoA isomerase: fadB (HU763_008665).
- N-Acetylornithine <=> N-Acetyl-L-glutamate 5-semialdehyde. N-Acetylornithine + 2-Oxoglutarate <=> N-Acetyl-L-glutamate 5-semialdehyde + L-Glutamate (R02283, EC 2.6.1.11). Catalysed by acetylornithine/N-succinyldiaminopimelate aminotransferase: HU763_001730.
- Prunasin <=> Mandelonitrile. Prunasin + H2O <=> Mandelonitrile + D-Glucose (R02558, EC 3.2.1.21). Catalysed by beta-glucosidase: bglX.
- (R,R)-Butane-2,3-diol <=> (R)-Acetoin. (R,R)-Butane-2,3-diol + NAD+ <=> (R)-Acetoin + NADH + H+ (R02946, EC 1.1.1.4). Catalysed by (R,R)-butanediol dehydrogenase / meso-butanediol dehydrogenase / diacetyl reductase: HU763_002915.
- Prunasin <=> Amygdalin. Prunasin + D-Glucose <=> Amygdalin + H2O (R02985, EC 3.2.1.21). Catalysed by beta-glucosidase: bglX.
- (S)-3-Hydroxybutanoyl-CoA <=> Crotonoyl-CoA. (S)-3-Hydroxybutanoyl-CoA <=> Crotonoyl-CoA + H2O (R03026, EC 4.2.1.17). Catalysed by enoyl-CoA hydratase: HU763_009120, HU763_012610; 3-hydroxyacyl-CoA dehydrogenase / enoyl-CoA hydratase / 3-hydroxybutyryl-CoA epimerase / enoyl-CoA isomerase: fadB.
- (S)-2-Methylbutanoyl-CoA <=> 2-Methylbut-2-enoyl-CoA. (S)-2-Methylbutanoyl-CoA + Acceptor <=> 2-Methylbut-2-enoyl-CoA + Reduced acceptor (R03172, EC 1.3.8.1, 1.3.8.7). Catalysed by butyryl-CoA dehydrogenase: HU763_009115; acyl-CoA dehydrogenase: HU763_010155.
- Links (S)-2-Methylbutanoyl-CoA and CoA. (S)-2-Methylbutanoyl-CoA + Enzyme N6-(dihydrolipoyl)lysine <=> CoA + [Dihydrolipoyllysine-residue (2-methylpropanoyl)transferase] S-(2-methylbutanoyl)dihydrolipoyllysine (R03174, EC 2.3.1.168). Catalysed by 2-oxoisovalerate dehydrogenase E2 component (dihydrolipoyl transacylase): HU763_017260.
- 5-Phosphoribosylamine <=> 5'-Phosphoribosylglycinamide. ATP + 5-Phosphoribosylamine + Glycine <=> ADP + Orthophosphate + 5'-Phosphoribosylglycinamide (R04144, EC 6.3.4.13). Catalysed by phosphoribosylamine---glycine ligase: purD (HU763_021585).
- 5'-Phosphoribosylglycinamide <=> 5'-Phosphoribosyl-N-formylglycinamide. 10-Formyltetrahydrofolate + 5'-Phosphoribosylglycinamide <=> Tetrahydrofolate + 5'-Phosphoribosyl-N-formylglycinamide (R04325, EC 2.1.2.2). Catalysed by phosphoribosylglycinamide formyltransferase 1: purN (HU763_006250).
- 5'-Phosphoribosyl-N-formylglycinamide <=> 2-(Formamido)-N1-(5'-phosphoribosyl)acetamidine. ATP + 5'-Phosphoribosyl-N-formylglycinamide + L-Glutamine + H2O <=> ADP + Orthophosphate + 2-(Formamido)-N1-(5'-phosphoribosyl)acetamidine + L-Glutamate (R04463, EC 6.3.5.3). Catalysed by phosphoribosylformylglycinamidine synthase: purL (HU763_005305).
- 2-(Formamido)-N1-(5'-phosphoribosyl)acetamidine <=> Aminoimidazole ribotide. ATP + 2-(Formamido)-N1-(5'-phosphoribosyl)acetamidine <=> ADP + Orthophosphate + Aminoimidazole ribotide (R04208, EC 6.3.3.1). Catalysed by phosphoribosylformylglycinamidine cyclo-ligase: purM (HU763_006255).
- Aminoimidazole ribotide <=> 5-Carboxyamino-1-(5-phospho-D-ribosyl)imidazole. ATP + Aminoimidazole ribotide + HCO3- <=> ADP + Orthophosphate + 5-Carboxyamino-1-(5-phospho-D-ribosyl)imidazole (R07404, EC 6.3.4.18). Catalysed by 5-(carboxyamino)imidazole ribonucleotide synthase: HU763_024260.
- 5-Carboxyamino-1-(5-phospho-D-ribosyl)imidazole <=> 1-(5-Phospho-D-ribosyl)-5-amino-4-imidazolecarboxylate (R07405, EC 5.4.99.18). Catalysed by 5-(carboxyamino)imidazole ribonucleotide mutase: purE (HU763_024265).
- 1-(5-Phospho-D-ribosyl)-5-amino-4-imidazolecarboxylate <=> 1-(5'-Phosphoribosyl)-5-amino-4-(N-succinocarboxamide)-imidazole. ATP + 1-(5-Phospho-D-ribosyl)-5-amino-4-imidazolecarboxylate + L-Aspartate <=> ADP + Orthophosphate + 1-(5'-Phosphoribosyl)-5-amino-4-(N-succinocarboxamide)-imidazole (R04591, EC 6.3.2.6). Catalysed by phosphoribosylaminoimidazole-succinocarboxamide synthase: HU763_018095.
- 1-(5'-Phosphoribosyl)-5-amino-4-(N-succinocarboxamide)-imidazole <=> 1-(5'-Phosphoribosyl)-5-amino-4-imidazolecarboxamide. 1-(5'-Phosphoribosyl)-5-amino-4-(N-succinocarboxamide)-imidazole <=> Fumarate + 1-(5'-Phosphoribosyl)-5-amino-4-imidazolecarboxamide (R04559, EC 4.3.2.2). Catalysed by adenylosuccinate lyase: purB (HU763_015435).
- 1-(5'-Phosphoribosyl)-5-amino-4-imidazolecarboxamide <=> 1-(5'-Phosphoribosyl)-5-formamido-4-imidazolecarboxamide. 10-Formyltetrahydrofolate + 1-(5'-Phosphoribosyl)-5-amino-4-imidazolecarboxamide <=> Tetrahydrofolate + 1-(5'-Phosphoribosyl)-5-formamido-4-imidazolecarboxamide (R04560, EC 2.1.2.3). Catalysed by phosphoribosylaminoimidazolecarboxamide formyltransferase / IMP cyclohydrolase: purH.
- 5'-Phosphoribosylglycinamide <=> 5'-Phosphoribosyl-N-formylglycinamide. Formate + ATP + 5'-Phosphoribosylglycinamide <=> ADP + Orthophosphate + 5'-Phosphoribosyl-N-formylglycinamide (R06974, EC 6.3.1.21). Catalysed by phosphoribosylglycinamide formyltransferase 2: purT (HU763_005440).
- (2S,3S)-3-Hydroxy-2-methylbutanoyl-CoA <=> 2-Methylacetoacetyl-CoA. (2S,3S)-3-Hydroxy-2-methylbutanoyl-CoA + NAD+ <=> 2-Methylacetoacetyl-CoA + NADH + H+ (R04203, EC 1.1.1.35). Catalysed by 3-hydroxyacyl-CoA dehydrogenase / enoyl-CoA hydratase / 3-hydroxybutyryl-CoA epimerase / enoyl-CoA isomerase: fadB.
- (2S,3S)-3-Hydroxy-2-methylbutanoyl-CoA <=> 2-Methylbut-2-enoyl-CoA. (2S,3S)-3-Hydroxy-2-methylbutanoyl-CoA <=> 2-Methylbut-2-enoyl-CoA + H2O (R04204, EC 4.2.1.17). Catalysed by enoyl-CoA hydratase: HU763_009120, HU763_012610; 3-hydroxyacyl-CoA dehydrogenase / enoyl-CoA hydratase / 3-hydroxybutyryl-CoA epimerase / enoyl-CoA isomerase: fadB.
- 2-Octaprenyl-6-methoxy-1,4-benzoquinone <=> 2-Octaprenyl-3-methyl-6-methoxy-1,4-benzoquinone. 2-Octaprenyl-6-methoxy-1,4-benzoquinone + S-Adenosyl-L-methionine <=> 2-Octaprenyl-3-methyl-6-methoxy-1,4-benzoquinone + S-Adenosyl-L-homocysteine (R04990). Catalysed by demethylmenaquinone methyltransferase / 2-methoxy-6-polyprenyl-1,4-benzoquinol methylase: ubiE.
- Ethanol <=> Acetaldehyde. Ethanol + 2 Ferricytochrome c <=> 2 Ferrocytochrome c + Acetaldehyde + 2 H+ (R05198, EC 1.1.2.8). Catalysed by alcohol dehydrogenase (cytochrome c): pedH (HU763_013725), exaA (HU763_013750).
- 2-Octaprenyl-3-methyl-5-hydroxy-6-methoxy-1,4-benzoquinone <=> Ubiquinone-8. 2-Octaprenyl-3-methyl-5-hydroxy-6-methoxy-1,4-benzoquinone + S-Adenosyl-L-methionine <=> Ubiquinone-8 + S-Adenosyl-L-homocysteine (R05614, EC 2.1.1.64). Catalysed by 2-polyprenyl-6-hydroxyphenyl methylase / 3-demethylubiquinone-9 3-methyltransferase: ubiG.
- Ethanol <=> Acetaldehyde. Ethanol + Ubiquinone <=> Acetaldehyde + Ubiquinol (R09479, EC 1.1.5.5). Catalysed by alcohol dehydrogenase (quinone), cytochrome c subunit: HU763_013600.
- meso-2,3-Butanediol <=> (S)-Acetoin. meso-2,3-Butanediol + NAD+ <=> (S)-Acetoin + NADH + H+ (R10504, EC 1.1.1.-). Catalysed by (R,R)-butanediol dehydrogenase / meso-butanediol dehydrogenase / diacetyl reductase: HU763_002915.
- UDP-glucose <=> D-Glucose 1-phosphate. UTP + D-Glucose 1-phosphate <=> Diphosphate + UDP-glucose (R00289, EC 2.7.7.9). Catalysed by UTP--glucose-1-phosphate uridylyltransferase: galU (HU763_015080).
- (S)-3-Methyl-2-oxopentanoic acid + Enzyme N6-(lipoyl)lysine <=> [Dihydrolipoyllysine-residue (2-methylpropanoyl)transferase] S-(2-methylbutanoyl)dihydrolipoyllysine + CO2 (R04225, EC 1.2.4.4). Catalysed by 2-oxoisovalerate dehydrogenase E1 component subunit alpha: HU763_017250; 2-oxoisovalerate dehydrogenase E1 component subunit beta: HU763_017255.
- Enzyme N6-(dihydrolipoyl)lysine + NAD+ <=> Enzyme N6-(lipoyl)lysine + NADH + H+ (R07618, EC 1.8.1.4). Catalysed by dihydrolipoyl dehydrogenase: lpdA.

## Other genes on the map
- glpE (HU763_001930): thiosulfate sulfurtransferase GlpE [K02439; EC 2.8.1.1]
- plsX (HU763_007675): phosphate acyltransferase PlsX [K03621; EC 2.3.1.274]
- HU763_010300: SidA/IucD/PvdA family monooxygenase [K10531; EC 1.14.13.195, 1.14.13.196]

Name of this pathway: Biosynthesis of secondary metabolites - Pseudomonas anuradhapurensis
KEGG pathway panh01110

## Modules complete in this genome
- Valine/isoleucine biosynthesis, pyruvate => valine / 2-oxobutanoate => isoleucine (M00019)
- Cysteine biosynthesis, serine => cysteine (M00021)
- Shikimate pathway, phosphoenolpyruvate + erythrose-4P => chorismate (M00022)
- Tryptophan biosynthesis, chorismate => tryptophan (M00023)
- Phenylalanine biosynthesis, chorismate => phenylpyruvate => phenylalanine (M00024)
- Riboflavin biosynthesis, plants and bacteria, GTP => riboflavin/FMN/FAD (M00125)
- Histidine biosynthesis, PRPP => histidine (M00026)
- Tyrosine biosynthesis, chorismate => arogenate => tyrosine (M00040)
- Glyoxylate cycle (M00012)
- Ubiquinone biosynthesis, prokaryotes, chorismate (+ polyprenyl-PP) => ubiquinol (M00117)
- Threonine biosynthesis, aspartate => homoserine => threonine (M00018)
- Heme biosynthesis, plants and bacteria, glutamate => heme (M00121)
- Leucine biosynthesis, 2-oxoisovalerate => 2-oxoisocaproate (M00432)
- Siroheme biosynthesis, glutamyl-tRNA => siroheme (M00846)
- dTDP-L-Rha biosynthesis, Glc-1P => dTDP-L-Rha (M00793)

## Related pathways
- Glycolysis / Gluconeogenesis; Citrate cycle (TCA cycle); Pentose phosphate pathway; Ascorbate and aldarate metabolism; Ubiquinone and other terpenoid-quinone biosynthesis; Arginine biosynthesis; Purine metabolism; Alanine, aspartate and glutamate metabolism; Glycine, serine and threonine metabolism; Monobactam biosynthesis; Cysteine and methionine metabolism; Valine, leucine and isoleucine degradation; Valine, leucine and isoleucine biosynthesis; Lysine biosynthesis; Carbapenem biosynthesis; Histidine metabolism; Tryptophan metabolism; Phenylalanine, tyrosine and tryptophan biosynthesis; Novobiocin biosynthesis; Phosphonate and phosphinate metabolism; Cyanoamino acid metabolism; Starch and sucrose metabolism; Streptomycin biosynthesis; Polyketide sugar unit biosynthesis; Acarbose and validamycin biosynthesis; Glycerophospholipid metabolism; alpha-Linolenic acid metabolism; Glyoxylate and dicarboxylate metabolism; Butanoate metabolism; Riboflavin metabolism; Pantothenate and CoA biosynthesis; Porphyrin metabolism; Terpenoid backbone biosynthesis; Carotenoid biosynthesis; Biosynthesis of various antibiotics; Biosynthesis of various plant secondary metabolites; Biosynthesis of siderophore group nonribosomal peptides
